One subsystem of SRR9275525.asm1 (Gibbons-Lab/2021_microbiome_course_data), a genome-scale metabolic model of an organism or community that the file does not name: 3 reactions and 2 genes.
The model file names no subsystems; reactions are grouped by the subsystem or pathway that their identifiers have in BiGG, VMH, KEGG or MetaCyc, so a group may be only a fragment of its pathway.

1. Phosphoribosylformylglycinamidine synthase, EC 6.3.5.3
   ATP + N2-Formyl-N1-(5-phospho-D-ribosyl)glycinamide + L-Glutamine + H2O => ADP + 2-(Formamido)-N1-(5-phospho-D-ribosyl)acetamidine + L-Glutamate + 2 H+ + Phosphate  (cytosol)
   Genes: k141_17_150
   Rhea 17129, 17130; MetaNetX MNXR138721

2. Phosphoribosylaminoimidazole synthetase, EC 6.3.3.1
   ATP + 2-(Formamido)-N1-(5-phospho-D-ribosyl)acetamidine => ADP + 5-amino-1-(5-phospho-D-ribosyl)imidazole + H+ + Phosphate  (cytosol)
   Genes: k141_17_154
   Rhea 23032, 23033; MetaNetX MNXR138720

3. Uricase, EC 1.7.3.3
   2 H2O + O2 + Urate => Allantoin + CO2 + Hydrogen peroxide  (cytosol)
   Rhea 30651, 30652; MetaNetX MNXR105159

Subsystem: Nucleotides and nucleic acids